A KEGG organism pathway
Organism: Brevundimonas sp. DS20 (Prokaryotes > Bacteria > Alphaproteobacteria > Brevundimonas)
Derived from the reference map by orthology, which does not show that the pathway is active here.

Reaction sequence 1 (genes listed for only part of it)
Step 1: Chorismate <=> 4-Hydroxybenzoate. Reaction R01302. No gene is listed for this step.
Step 2: 4-Hydroxybenzoate + all-trans-Polyprenyl diphosphate => 4-Hydroxy-3-polyprenylbenzoate. all-trans-Polyprenyl diphosphate + 4-Hydroxybenzoate <=> 4-Hydroxy-3-polyprenylbenzoate + Diphosphate (R05000, EC 2.5.1.39). Catalysed by 4-hydroxybenzoate polyprenyltransferase: JL11_16430.
Step 3: 4-Hydroxy-3-polyprenylbenzoate => 2-Polyprenylphenol. 2-Polyprenylphenol + CO2 <=> 4-Hydroxy-3-polyprenylbenzoate (R04985, EC 4.1.1.98). Catalysed by 4-hydroxy-3-polyprenylbenzoate decarboxylase: JL11_14265; flavin prenyltransferase: JL11_09280.
Step 4: 2-Polyprenylphenol => 2-Polyprenyl-6-hydroxyphenol. Reaction R08768. No gene is listed for this step.
Step 5: 2-Polyprenyl-6-hydroxyphenol => 2-Polyprenyl-6-methoxyphenol. 2-Polyprenyl-6-hydroxyphenol + S-Adenosyl-L-methionine <=> 2-Polyprenyl-6-methoxyphenol + S-Adenosyl-L-homocysteine (R08769, EC 2.1.1.222). Catalysed by 2-polyprenyl-6-hydroxyphenyl methylase / 3-demethylubiquinone-9 3-methyltransferase: JL11_02460.
Step 6: 2-Polyprenyl-6-methoxyphenol => 2-Methoxy-6-all-trans-polyprenyl-1,4-benzoquinol. 2-Polyprenyl-6-methoxyphenol + Oxygen <=> 2-Methoxy-6-all-trans-polyprenyl-1,4-benzoquinol + H2O (R12658, EC 1.14.13.-). Catalysed by 2-octaprenyl-6-methoxyphenol hydroxylase: JL11_03475.
Step 7: 2-Methoxy-6-all-trans-polyprenyl-1,4-benzoquinol => 5-Methoxy-2-methyl-3-(all-trans-polyprenyl)benzene-1,4-diol. S-Adenosyl-L-methionine + 2-Methoxy-6-all-trans-polyprenyl-1,4-benzoquinol <=> S-Adenosyl-L-homocysteine + 5-Methoxy-2-methyl-3-(all-trans-polyprenyl)benzene-1,4-diol (R09737, EC 2.1.1.201). Catalysed by demethylmenaquinone methyltransferase / 2-methoxy-6-polyprenyl-1,4-benzoquinol methylase: JL11_03935.
Step 8: 5-Methoxy-2-methyl-3-(all-trans-polyprenyl)benzene-1,4-diol => 3-Demethylubiquinol. 5-Methoxy-2-methyl-3-(all-trans-polyprenyl)benzene-1,4-diol + Reduced acceptor + Oxygen <=> 3-Demethylubiquinol + Acceptor + H2O (R12067, EC 1.14.99.60). Catalysed by 3-demethoxyubiquinol 3-hydroxylase: JL11_01415.
Step 9: 3-Demethylubiquinol => Ubiquinol. S-Adenosyl-L-methionine + 3-Demethylubiquinol <=> S-Adenosyl-L-homocysteine + Ubiquinol (R12657, EC 2.1.1.64). Catalysed by 2-polyprenyl-6-hydroxyphenyl methylase / 3-demethylubiquinone-9 3-methyltransferase: JL11_02460.

Further reactions
  Demethylmenaquinol => Menaquinol. Demethylmenaquinol + S-Adenosyl-L-methionine <=> Menaquinol + S-Adenosyl-L-homocysteine (R09736, EC 2.1.1.163). Catalysed by demethylmenaquinone methyltransferase / 2-methoxy-6-polyprenyl-1,4-benzoquinol methylase: JL11_03935.
  Phylloquinone => Phylloquinol. Phylloquinone + NADH + H+ <=> Phylloquinol + NAD+ (R03816, EC 1.6.5.2). Catalysed by NAD(P)H dehydrogenase (quinone): JL11_12230.
  Links 2-Polyprenyl-3-methyl-6-methoxy-1,4-benzoquinone and 2-Polyprenyl-3-methyl-5-hydroxy-6-methoxy-1,4-benzoquinone. 2-Polyprenyl-3-methyl-6-methoxy-1,4-benzoquinone + Reduced acceptor + Oxygen <=> 2-Polyprenyl-3-methyl-5-hydroxy-6-methoxy-1,4-benzoquinone + Acceptor + H2O (R08775, EC 1.14.13.-). Catalysed by 3-demethoxyubiquinol 3-hydroxylase: JL11_01415.
  Menaquinone => Menaquinol. Menaquinone + H+ + NADH <=> Menaquinol + NAD+ (R02964, EC 1.6.5.2). Catalysed by NAD(P)H dehydrogenase (quinone): JL11_12230.
  3-(4-Hydroxyphenyl)pyruvate => Homogentisate. 3-(4-Hydroxyphenyl)pyruvate + Oxygen <=> Homogentisate + CO2 (R02521, EC 1.13.11.27). Catalysed by 4-hydroxyphenylpyruvate dioxygenase: JL11_01440.
  2-Polyprenyl-6-methoxyphenol + Oxygen <=> 2-Polyprenyl-6-methoxy-1,4-benzoquinone + H2O (R08773, EC 1.14.13.-). Catalysed by 2-octaprenyl-6-methoxyphenol hydroxylase: JL11_03475.
  2-Polyprenyl-6-methoxy-1,4-benzoquinone + S-Adenosyl-L-methionine <=> 2-Polyprenyl-3-methyl-6-methoxy-1,4-benzoquinone + S-Adenosyl-L-homocysteine (R08774). Catalysed by demethylmenaquinone methyltransferase / 2-methoxy-6-polyprenyl-1,4-benzoquinol methylase: JL11_03935.

The pathway described above: Ubiquinone and other terpenoid-quinone biosynthesis - Brevundimonas sp. DS20
KEGG pathway brd00130
Class: Metabolism > Metabolism of cofactors and vitamins

Ubiquinone (UQ), also called coenzyme Q, and plastoquinone (PQ) are electron carriers in oxidative phosphorylation and photosynthesis, respectively. The quinoid nucleus of ubiquinone is derived from the shikimate pathway; 4-hydroxybenzoate is directly formed from chorismate in bacteria, while it can be formed from either chorismate or tyrosine in yeast. The following biosynthesis of terpenoid moiety involves reactions of prenylation, decarboxylation, and three hydroxylations alternating with three methylations. The order of these reactions are somewhat different between bacteria and yeast. Phylloquinone (vitamin K1), menaquinone (vitamin K2), and tocopherol (vitamin E) are fat-soluble vitamins. Phylloquinone is a compound present in all photosynthetic plants serving as a cofactor for photosystem I-mediated electron transport. Menaquinone is an obligatory component of the electron-transfer pathway in bacteria.
